adenine and adenosine salvage V in an organism or community that the file does not name
Subsystem of miBC2022_Adlercreutzia_aquisgranensis_DSM108611-draft (thh32/MiMiC2), a genome-scale metabolic model of an organism or community that the file does not name. It holds 11 reactions and 1 gene.

- Phosphate + Adenosine <-> Adenine + Ribose 1-phosphate in the cytosol. Adenosine:phosphate alpha-D-ribosyltransferase (EC 2.4.2.1), encoded by NODE_14_length_88975_cov_377.936635_26684_25890.
- Phosphate + Deoxyadenosine <-> Adenine + deoxyribose-1-phosphate in the cytosol. Deoxyadenosine:orthophosphate ribosyltransferase (EC 2.4.2.1), encoded by NODE_14_length_88975_cov_377.936635_26684_25890.
- Phosphate + Deoxyguanosine <-> Guanine + deoxyribose-1-phosphate in the cytosol. Deoxyguanosine:orthophosphate ribosyltransferase (EC 2.4.2.1), encoded by NODE_14_length_88975_cov_377.936635_26684_25890.
- Phosphate + Guanosine <-> Ribose 1-phosphate + Guanine in the cytosol. guanosine:phosphate alpha-D-ribosyltransferase (EC 2.4.2.1), encoded by NODE_14_length_88975_cov_377.936635_26684_25890.
- Phosphate + Inosine <-> Ribose 1-phosphate + HYXN in the cytosol. inosine:phosphate alpha-D-ribosyltransferase (EC 2.4.2.1), encoded by NODE_14_length_88975_cov_377.936635_26684_25890.
- Phosphate + Deoxyinosine <-> HYXN + deoxyribose-1-phosphate in the cytosol. Deoxyinosine:orthophosphate ribosyltransferase (EC 2.4.2.1), encoded by NODE_14_length_88975_cov_377.936635_26684_25890.
- Phosphate + Deoxyuridine <-> Uracil + deoxyribose-1-phosphate in the cytosol. deoxyuridine:orthophosphate 2-deoxy-D-ribosyltransferase (EC 2.4.2.1), encoded by NODE_14_length_88975_cov_377.936635_26684_25890.
- Phosphate + Nebularine <-> Ribose 1-phosphate + Purine in the cytosol. purine-nucleoside:phosphate ribosyltransferase (EC 2.4.2.1), encoded by NODE_14_length_88975_cov_377.936635_26684_25890.
- Phosphate + N-Ribosylnicotinamide -> H+ + Ribose 1-phosphate + Nicotinamide in the cytosol. N-Ribosylnicotinamide:orthophosphate ribosyltransferase (EC 2.4.2.1), encoded by NODE_14_length_88975_cov_377.936635_26684_25890.
- Phosphate + Nicotinate D-ribonucleoside -> H+ + Ribose 1-phosphate + Niacin in the cytosol. Nicotinate D-ribonucleoside:orthophosphate ribosyltransferase (EC 2.4.2.1), encoded by NODE_14_length_88975_cov_377.936635_26684_25890.
- Phosphate + Xanthosine -> Ribose 1-phosphate + XAN in the cytosol. Xanthosine:orthophosphate ribosyltransferase (EC 2.4.2.1), encoded by NODE_14_length_88975_cov_377.936635_26684_25890.